blankName (saracardoso/Metabolic_Models): Thiamine metabolism
Organism: Homo sapiens
6 reactions and 3 genes.

1. MAR08744
   H2O + thiamin-PP → H+ + Pi + thiamin-P  (mitochondria)
   Genes: NTPCR
   KEGG R00615; MetaNetX MNXR104756

2. MAR04204, EC 2.7.6.2
   ATP + thiamin → AMP + H+ + thiamin-PP  (cytosol)
   Genes: TPK1
   Rhea 11577, 11576; KEGG R00619; MetaNetX MNXR104886

3. MAR04206, EC 2.7.6.2
   ATP + thiamin-PP → ADP + thiamin-PPP  (cytosol)
   Genes: TPK1
   Rhea 11241, 11240; KEGG R00616; MetaNetX MNXR104888

4. MAR04207, EC 3.6.1.28
   H2O + thiamin-PPP → H+ + Pi + thiamin-PP  (cytosol)
   Genes: THTPA
   Rhea 11745, 11744; KEGG R00618; MetaNetX MNXR104825 Closed in the default model.

5. MAR04208, EC 3.6.1.15
   H2O + thiamin-PP → H+ + Pi + thiamin-P  (cytosol)
   Genes: NTPCR
   KEGG R00615; MetaNetX MNXR104756

6. MAR08748
   H2O + thiamin-P → Pi + thiamin  (cytosol)
   KEGG R02135; MetaNetX MNXR104823

Genes: TPK1, THTPA, NTPCR